One subsystem of Pseudomonas putida KT2440 (matthiaskoenig/cy3sbml), a genome-scale metabolic model of Pseudomonas putida KT2440: 26 reactions and 38 genes.

reaction | equation | compartment | EC | gene rule | PMID
Glutamate-5-semialdehyde dehydrogenase | L-Glutamate 5-phosphate + H+ + NADPH => L-Glutamate 5-semialdehyde + NADP+ + Phosphate | cytosol | 1.2.1.41 | proA | -
L-glutamate 5-semialdehyde dehydratase (spontaneous) | L-Glutamate 5-semialdehyde <=> 1-Pyrroline-5-carboxylate + H2O + H+ | cytosol | - | - | -
1-pyrroline-5-carboxylate dehydrogenase | 1-Pyrroline-5-carboxylate + 2 H2O + NAD+ => L-Glutamate + H+ + NADH | cytosol | 1.2.1.88, 1.5.1.12 | putA | -
Pyrroline-5-carboxylate reductase | 1-Pyrroline-5-carboxylate + 2 H+ + NADPH => NADP+ + L-Proline | cytosol | 1.5.1.2 | proC-2 | -
Proline dehydrogenase | FAD + L-Proline => 1-Pyrroline-5-carboxylate + FADH2 + H+ | cytosol | 1.5.-.-, 1.5.99.8 | putA | -
Prolyl-tRNA synthetase | ATP + L-Proline + TRNA(Pro) => AMP + Diphosphate + L-Prolyl-tRNA(Pro) | cytosol | 6.1.1.15 | proS | -
Glycine betaine transport via ABC system (periplasm) | ATP [cytosol] + Glycine betaine [periplasm] + H2O [cytosol] => ADP [cytosol] + Glycine betaine [cytosol] + H+ [cytosol] + Phosphate [cytosol] | several | - | (PP_0870 and (PP_0869 or PP_0871) and PP_0868) or (PP_0296 and PP_0295 and PP_0294) | -
Ornithine cyclodeaminase | Ornithine => Ammonium + L-Proline | cytosol | 4.3.1.12 | PP_4431 or PP_3190 or PP_3533 | -
L-proline transport via ABC system (periplasm) | ATP [cytosol] + H2O [cytosol] + L-Proline [periplasm] => ADP [cytosol] + H+ [cytosol] + Phosphate [cytosol] + L-Proline [cytosol] | several | - | (aapJ and aapM and aapQ and aapP) or (PP_0870 and (PP_0871 or PP_0869) and PP_0868) or (PP_2774 and PP_2775) or (PP_0296 and PP_0295 and PP_0294) | -
L-proline reversible transport via proton symport (periplasm) | H+ [periplasm] + L-Proline [periplasm] => H+ [cytosol] + L-Proline [cytosol] | several | - | proP or PP_5031 | -
Na+/Proline-L symporter (periplasm) | Sodium [periplasm] + L-Proline [periplasm] => Sodium [cytosol] + L-Proline [cytosol] | several | - | putP | -
Spermidine synthase | S-Adenosylmethioninamine + Putrescine => 5-Methylthioadenosine + H+ + Spermidine | cytosol | 2.5.1.16 | - | -
Arginine deiminase | L-Arginine + H2O => L-Citrulline + Ammonium | cytosol | 3.5.3.6 | arcA | -
Argininosuccinate synthase | L-Aspartate + ATP + L-Citrulline => AMP + N(omega)-(L-Arginino)succinate + H+ + Diphosphate | cytosol | 6.3.4.5 | argG | -
Argininosuccinate lyase | N(omega)-(L-Arginino)succinate <=> L-Arginine + Fumarate | cytosol | 4.3.2.1 | argH | -
Arginine decarboxylase | L-Arginine + H+ => Agmatine + CO2 | cytosol | 4.1.1.19 | speA | -
Arginyl-tRNA synthetase | L-Arginine + ATP + TRNA(Arg) => AMP + L-Arginyl-tRNA(Arg) + Diphosphate | cytosol | 6.1.1.19 | argS | -
L Arginine pyruvate transaminase | L-Arginine + Pyruvate <=> L-Alanine + 2-Oxoarginine | cytosol | 2.6.1.84 | aspC | -
Oxoarginine decarboxylase | H+ + 2-Oxoarginine => CO2 + 4-Guanidinobutanal | cytosol | 4.1.1.75 | PP_1394 | -
4 Guanidinobutanoate | 4-Guanidinobutanal + H2O + NAD+ => 4 Guanidinobutanoate + 2 H+ + NADH | cytosol | 1.2.1.54 | PP_5278 | -
4-Guanidinobutanoate amidinohydrolase | 4 Guanidinobutanoate + H2O => 4-Aminobutanoate + Urea | cytosol | 3.5.3.7 | PP_4523 | -
Arginine succinyltransferase | L-Arginine + Succinyl-CoA => CoA + H+ + N2-Succinyl-L-arginine | cytosol | 2.3.1.109 | aruG and aruF | -
Succinylarginine dihydrolase | 2 H2O + 2 H+ + N2-Succinyl-L-arginine => CO2 + 2 Ammonium + N2-Succinyl-L-ornithine | cytosol | 3.5.3.23 | astB | -
Succinylornithine transaminase | 2-Oxoglutarate + N2-Succinyl-L-ornithine => L-Glutamate + N2-Succinyl-L-glutamate 5-semialdehyde | cytosol | 2.6.1.81 | argD | -
Succinylglutamic semialdehyde dehydrogenase | H2O + NAD+ + N2-Succinyl-L-glutamate 5-semialdehyde => 2 H+ + NADH + N2-Succinyl-L-glutamate | cytosol | 1.2.1.71 | astD | -
Succinylglutamate desuccinylase | H2O + N2-Succinyl-L-glutamate => L-Glutamate + Succinate | cytosol | 3.5.1.96 | astE | -

Subsystem: Arginine and Proline Metabolism